Selenocompound metabolism in Saccharomyces cerevisiae S288C
Subsystem of The Consensus Genome-Scale Metabolic Model of Yeast (SysBioChalmers/workshops), a genome-scale metabolic model of Saccharomyces cerevisiae S288C. It holds 11 reactions and 16 genes.

1. methionyl-tRNA synthetase (r_0730), EC 6.1.1.10
   ATP + L-methionine + tRNA(Met) -> AMP + diphosphate + Met-tRNA(Met)  (mitochondrion)
   Genes: MSM1 [YGR171C]
   KEGG R03659; MetaNetX MNXR101488

2. sulfate adenylyltransferase (r_1025), EC 2.7.7.4
   ATP + H+ + sulphate -> 5'-adenylyl sulfate + diphosphate  (cytoplasm)
   Genes: MET3 [YJR010W]
   KEGG R00529; MetaNetX MNXR104240

3. thioredoxin reductase (NADPH) (r_1038), EC 1.8.1.9
   H+ + NADPH + TRX1 disulphide -> NADP(+) + TRX1  (cytoplasm)
   Genes: (TRR1 [YDR353W] and TRX2 [YGR209C]) or (TRR1 [YDR353W] and TRX1 [YLR043C]) or TRR1 [YDR353W]
   KEGG R02016; MetaNetX MNXR104766

4. thioredoxin reductase (NADPH) (r_1039), EC 1.8.1.7, 1.8.1.9
   H+ + NADPH + TRX1 disulphide -> NADP(+) + TRX1  (mitochondrion)
   Genes: (TRX3 [YCR083W] and TRR2 [YHR106W]) or (TRX3 [YCR083W] and GLR1 [YPL091W])
   KEGG R02016; MetaNetX MNXR104766

5. 5-methyltetrahydropteroyltriglutamate-homocysteine S-methyltransferase (r_0085), EC 2.1.1.14
   5-methyltetrahydropteroyltri-L-glutamic acid + L-homocysteine -> L-methionine + tetrahydropteroyltri-L-glutamic acid  (cytoplasm)
   Genes: MET6 [YER091C]
   KEGG R04405; MetaNetX MNXR101555

6. methionyl-tRNA synthetase (r_0729), EC 6.1.1.10
   ATP + L-methionine + tRNA(Met) -> AMP + diphosphate + Met-tRNA(Met)  (cytoplasm)
   Genes: MES1 [YGR264C]
   KEGG R03659; MetaNetX MNXR101488

7. cystathionine b-lyase (r_0308), EC 4.4.1.8
   H2O + L-cystathionine -> ammonium + L-homocysteine + pyruvate  (cytoplasm)
   Genes: IRC7 [YFR055W] or STR3 [YGL184C]
   MetaNetX MNXR96469

8. methionine synthase (r_0727), EC 2.1.1.14
   5-methyltetrahydrofolate + L-homocysteine -> H+ + L-methionine + THF  (cytoplasm)
   Genes: MET6 [YER091C]
   KEGG R00946; MetaNetX MNXR101481

9. cystathionine g-lyase (r_0310), EC 4.4.1.1
   H2O + L-cystathionine -> 2-oxobutanoate + ammonium + L-cysteine  (cytoplasm)
   Genes: CYS3 [YAL012W]
   MetaNetX MNXR97012

10. cystathionine gamma-synthase (r_0311), EC 2.5.1.48
   L-cysteine + O-acetyl-L-homoserine -> acetate + H+ + L-cystathionine  (cytoplasm)
   Genes: STR2 [YJR130C]
   KEGG R03217; MetaNetX MNXR95637

11. O-succinylhomoserine lyase (L-cysteine) (r_0815), EC 4.4.1.1
   L-cysteine + O-succinyl-L-homoserine <-> H+ + L-cystathionine + succinate  (cytoplasm)
   Genes: HSU1 [YLL058W] or YML082W or CYS3 [YAL012W]
   KEGG R03260; MetaNetX MNXR104380

Genes: MET6, IRC7, STR3, CYS3, STR2, MES1, MSM1, HSU1, YML082W, MET3, TRR1, TRX2, TRX1, TRX3, TRR2, GLR1